UDP-N-acetyl-D-glucosamine biosynthesis II in an organism or community that the file does not name
Subsystem of C_beijerinckii_791 (DriesClose/Validation-PaRMMoSaHN), a genome-scale metabolic model of an organism or community that the file does not name. It holds 12 reactions and 7 genes.

reaction | equation | compartment | EC | gene rule | PMID
rxn00216_c0: ATP:D-glucose 6-phosphotransferase | D-Glucose + ATP -> H+ + ADP + D-glucose-6-phosphate | cytosol | 2.7.1.1, 2.7.1.2 | HFBJIN_24080 or HFBJIN_24985 | -
rxn00558_c0: D-glucose-6-phosphate aldose-ketose-isomerase | D-glucose-6-phosphate <-> D-fructose-6-phosphate | cytosol | 5.3.1.9 | HFBJIN_01820 | -
rxn00555_c0: L-glutamine:D-fructose-6-phosphate isomerase (deaminating) | L-Glutamine + D-fructose-6-phosphate <-> L-Glutamate + D-Glucosamine phosphate | cytosol | 2.6.1.16, 5.3.1.19 | HFBJIN_01390 | -
rxn15064_c0: L-glutamine:D-fructose-6-phosphate isomerase (deaminating) | L-Glutamine + 6-O-phosphonato-beta-D-fructofuranose <-> L-Glutamate + D-Glucosamine phosphate | cytosol | 2.6.1.16, 5.3.1.19 | HFBJIN_01390 | -
rxn01483_c0: Acetyl-CoA:D-glucosamine-6-phosphate N-acetyltransferase | Acetyl-CoA + D-Glucosamine phosphate -> H+ + CoA + N-Acetyl-D-glucosamine 6-phosphate | cytosol | 2.3.1.4 | HFBJIN_12340 | -
rxn01505_c0: N-Acetyl-D-glucosamine 1-phosphate 1,6-phosphomutase | N-Acetyl-D-glucosamine 6-phosphate <-> N-Acetyl-D-glucosamine1-phosphate | cytosol | 5.4.2.3, 2.7.5.2 | HFBJIN_01245 | -
rxn00293_c0: UTP:N-acetyl-alpha-D-glucosamine-1-phosphate uridylyltransferase | UTP + N-Acetyl-D-glucosamine1-phosphate <-> PPi + UDP-N-acetylglucosamine | cytosol | 2.7.7.23 | HFBJIN_00455 | -
rxn02380_c0: beta-D-Glucose 6-phosphate ketol-isomerase | beta-D-Glucose 6-phosphate <-> D-fructose-6-phosphate | cytosol | 5.3.1.9 | HFBJIN_01820 | -
rxn01977_c0: alpha-D-Glucose 6-phosphate ketol-isomerase | D-glucose-6-phosphate <-> beta-D-Glucose 6-phosphate | cytosol | 5.3.1.9 | HFBJIN_01820 | -
rxn01169_c0: ATP:beta-D-glucose 6-phosphotransferase | beta-D-Glucose + ATP -> H+ + ADP + beta-D-Glucose 6-phosphate | cytosol | 2.7.1.1, 2.7.1.2 | HFBJIN_24080 or HFBJIN_24985 | -
rxn15249_c0: ATP:alpha-D-glucose 6-phosphotransferase | ATP + ALPHA-D-GLUCOSE -> H+ + ADP + 6-O-phosphonato-alpha-D-glucopyranose | cytosol | 2.7.1.1, 2.7.1.2 | HFBJIN_24080 or HFBJIN_24985 | -
rxn15364_c0: alpha-D-Glucose 6-phosphate ketol-isomerase | 6-O-phosphonato-alpha-D-glucopyranose <-> 6-O-phosphonato-beta-D-fructofuranose | cytosol | 5.3.1.9 | HFBJIN_01820 | -